# Cardiolipin Biosynthesis CL(22:5(7Z,10Z,13Z,16Z,19Z)/22:5(7Z,10Z,13Z,16Z,19Z)/16:0/18:4(6Z,9Z,12Z,15Z)) (SMP0342194)

Organism: Mus musculus
Category: Metabolite Pathway / Metabolic

## Description
Cardiolipin (CL) is an important component of the inner mitochondrial membrane where it constitutes about 20% of the total lipid composition. It is essential for the optimal function of numerous enzymes that are involved in mitochondrial energy metabolism (Wikipedia). Cardiolipin biosynthesis occurs mainly in the mitochondria, but there also exists an alternative synthesis route for CDP-diacylglycerol that takes place in the endoplasmic reticulum. This second route may supplement this pathway. All membrane-localized enzymes are coloured dark green in the image. First, dihydroxyacetone phosphate (or glycerone phosphate) from glycolysis is used by the cytosolic enzyme glycerol-3-phosphate dehydrogenase [NAD(+)] to synthesize sn-glycerol 3-phosphate. Second, the mitochondrial outer membrane enzyme glycerol-3-phosphate acyltransferase esterifies an acyl-group to the sn-1 position of sn-glycerol 3-phosphate to form 1-acyl-sn-glycerol 3-phosphate (lysophosphatidic acid or LPA). Third, the enzyme 1-acyl-sn-glycerol-3-phosphate acyltransferase converts LPA into phosphatidic acid (PA or 1,2-diacyl-sn-glycerol 3-phosphate) by esterifying an acyl-group to the sn-2 position of the glycerol backbone. PA is then transferred to the inner mitochondrial membrane to continue cardiolipin synthesis. Fourth, magnesium-dependent phosphatidate cytidylyltransferase catalyzes the conversion of PA into CDP-diacylglycerol. Fifth, CDP-diacylglycerol--glycerol-3-phosphate 3-phosphatidyltransferase synthesizes phosphatidylglycerophosphate (PGP). Sixth, phosphatidylglycerophosphatase and protein-tyrosine phosphatase dephosphorylates PGP to form phosphatidylglycerol (PG). Last, cardiolipin synthase catalyzes the synthesis of cardiolipin by transferring a phosphatidyl group from a second CDP-diacylglycerol to PG. It requires a divalent metal cation cofactor.

## References
PMID 3027100, PMID 3755721, PMID 3015943, PMID 1721057, PMID 16682971, PMID 16141072